MAG4 (Sahak212/metabolic_models): pyrimidine deoxyribonucleotides biosynthesis from CTP
Organism: an organism or community that the file does not name
35 reactions and 32 genes.

1. ATP phosphohydrolase (protein-secreting) (rxn00062_c0), EC 7.6.2.2, 3.6.3.44
   H2O + ATP → Phosphate + H+ + ADP  (cytosol)
   Genes: (contig_1_6717_5098 or contig_1_25666_24968 or contig_3_325344_324616 or contig_3_28148_26553 or contig_4_154941_153223 or contig_4_1289864_1288257 or contig_4_693455_695311 or contig_4_1287235_1285427 or contig_4_1197079_1198593 or contig_4_37010_36363 or contig_4_1206522_1205275 or contig_4_962536_961043 or contig_4_983242_982499 or contig_4_977005_977763 or contig_4_683410_682724 or contig_4_1134693_1134064 or contig_4_958527_957358 or contig_6_18977_18273 or contig_6_19749_18991) and (contig_2_135966_138764 or contig_4_1374146_1371345) and (contig_4_1454006_1452510 or contig_4_720770_719421) and contig_4_1451344_1449989 and contig_4_1452428_1451571 and contig_4_270109_270843 and contig_4_153115_151304 and contig_4_1105930_1104656

2. ATP:2'-deoxy-5-hydroxymethylcytidine-5'-diphosphate phosphotransferase (rxn00107_c0), EC 2.7.4.6
   ATP + 2'-Deoxy-5-hydroxymethylcytidine-5'-diphosphate ⇌ ADP + 2'-Deoxy-5-hydroxymethylcytidine-5'-triphosphate  (cytosol)
   Genes: contig_2_976950_977396

3. ATP:UDP phosphotransferase (rxn00117_c0), EC 2.7.4.6
   ATP + UDP ⇌ ADP + UTP  (cytosol)
   Genes: contig_2_976950_977396

4. UTP phosphohydrolase (rxn00120_c0), EC 3.6.1.15
   H2O + UTP → Phosphate + H+ + UDP  (cytosol)

5. ATP:GDP phosphotransferase (rxn00237_c0), EC 2.7.4.6
   ATP + GDP ⇌ ADP + GTP  (cytosol)
   Genes: contig_2_976950_977396

6. GTP phosphohydrolase (vesicle-releasing) (rxn00241_c0), EC 3.6.1.15
   H2O + GTP → Phosphate + H+ + GDP  (cytosol)

7. Thiamin diphosphate phosphohydrolase (rxn00436_c0), EC 3.6.1.15
   H2O + TPP → Phosphate + 2 H+ + Thiamine phosphate  (cytosol)

8. dCMP aminohydrolase (rxn01217_c0), EC 3.5.4.12
   H2O + H+ + dCMP → NH3 + dUMP  (cytosol)
   Genes: contig_4_1459392_1458958

9. ATP:dUMP phosphotransferase (rxn01517_c0), EC 2.7.4.12, 2.7.4.13, 2.7.4.9
   H+ + ATP + dUMP ⇌ ADP + dUDP  (cytosol)
   Genes: contig_2_893123_893770

10. ATP:dUDP phosphotransferase (rxn01678_c0), EC 2.7.4.6
   ATP + dUDP ⇌ ADP + dUTP  (cytosol)
   Genes: contig_2_976950_977396

11. dUTP nucleotidohydrolase (rxn01677_c0), EC 3.6.1.15
   H2O + dUTP → Phosphate + H+ + dUDP  (cytosol)

12. ATP:dTMP phosphotransferase (rxn01513_c0), EC 2.7.4.12, 2.7.4.13, 2.7.4.9
   H+ + ATP + dTMP ⇌ ADP + dTDP  (cytosol)
   Genes: contig_2_893123_893770

13. ATP:dTDP phosphotransferase (rxn01512_c0), EC 2.7.4.6
   ATP + dTDP ⇌ ADP + TTP  (cytosol)
   Genes: contig_2_976950_977396

14. NUCLEOSIDE-TRIPHOSPHATASE-RXN (rxn38189_c0), EC 3.6.1.15
   H2O + TTP → Phosphate + H+ + dTDP  (cytosol)

15. nucleoside-triphosphatase (XTP) (rxn09012_c0), EC 3.6.1.15
   H2O + XTP → Phosphate + H+ + XDP  (cytosol)

16. dCMP deaminase (CMP) (rxn10054_c0), EC 3.5.4.12
   H2O + H+ + CMP → NH3 + UMP  (cytosol)
   Genes: contig_4_1459392_1458958

17. ATP:nucleoside-diphosphate phosphotransferase (rxn00238_c0), EC 2.7.4.6
   ATP + NDP ⇌ ADP + NTP  (cytosol)
   Genes: contig_2_976950_977396

18. NTP phosphohydrolase (rxn01666_c0), EC 3.6.1.15
   H2O + NTP → Phosphate + H+ + NDP  (cytosol)

19. CTP phosphohydrolase (rxn00408_c0), EC 3.6.1.15
   H2O + CTP → Phosphate + H+ + CDP  (cytosol)

20. ATP:CDP phosphotransferase (rxn00409_c0), EC 2.7.4.6
   ATP + CDP ⇌ ADP + CTP  (cytosol)
   Genes: contig_2_976950_977396

21. 2'-Deoxycytidine diphosphate:oxidized-thioredoxin 2'-oxidoreductase (rxn06076_c0), EC 1.17.4.1
   CDP + trdrd → H2O + dCDP + trdox  (cytosol)
   Genes: contig_4_341213_338457

22. ATP:dCDP phosphotransferase (rxn01673_c0), EC 2.7.4.6
   ATP + dCDP ⇌ ADP + dCTP  (cytosol)
   Genes: contig_2_976950_977396

23. nucleoside triphosphate phosphohydrolase (rxn10584_c0), EC 3.6.1.15
   H2O + dCTP → Phosphate + H+ + dCDP  (cytosol)

24. 2'-Deoxyribonucleoside diphosphate:oxidized-thioredoxin 2'-oxidoreductase (rxn06641_c0), EC 1.17.4.1
   H2O + trdox + 2'-Deoxyribonucleoside diphosphate ⇌ trdrd + Ribonucleoside diphosphate  (cytosol)
   Genes: contig_4_341213_338457

25. 2'-Deoxyadenosine 5'-diphosphate:oxidized-thioredoxin 2'-oxidoreductase (rxn05231_c0), EC 1.17.4.1
   ADP + trdrd → H2O + dADP + trdox  (cytosol)
   Genes: contig_4_341213_338457

26. ATP:dADP phosphotransferase (rxn00839_c0), EC 2.7.4.6
   ATP + dADP ⇌ ADP + dATP  (cytosol)
   Genes: contig_2_976950_977396

27. nucleoside triphosphate phosphohydrolase (rxn10583_c0), EC 3.6.1.15
   H2O + dATP → Phosphate + H+ + dADP  (cytosol)

28. 2'-Deoxyguanosine 5'-diphosphate:oxidized-thioredoxin 2'-oxidoreductase (rxn05233_c0), EC 1.17.4.1
   GDP + trdrd → H2O + dGDP + trdox  (cytosol)
   Genes: contig_4_341213_338457

29. ATP:dGDP phosphotransferase (rxn01353_c0), EC 2.7.4.6
   ATP + dGDP ⇌ ADP + dGTP  (cytosol)
   Genes: contig_2_976950_977396

30. nucleoside triphosphate phosphohydrolase (rxn09516_c0), EC 3.6.1.15
   H2O + dGTP → Phosphate + H+ + dGDP  (cytosol)

31. 2'-Deoxyuridine 5'-diphosphate:oxidized-thioredoxin 2'-oxidoreductase (rxn06075_c0), EC 1.17.4.1
   UDP + trdrd → H2O + dUDP + trdox  (cytosol)
   Genes: contig_4_341213_338457

32. ITP phosphohydrolase (rxn00513_c0), EC 3.6.1.15
   H2O + ITP → Phosphate + H+ + IDP  (cytosol)

33. ATP:IDP phosphotransferase (rxn00515_c0), EC 2.7.4.6
   ATP + IDP ⇌ ADP + ITP  (cytosol)
   Genes: contig_2_976950_977396

34. ATP:dIDP phosphotransferase (rxn02517_c0), EC 2.7.4.6
   ATP + dIDP ⇌ ADP + dITP  (cytosol)
   Genes: contig_2_976950_977396

35. nucleoside-triphosphatase (dITP) (rxn09011_c0), EC 3.6.1.15
   H2O + dITP → Phosphate + H+ + dIDP  (cytosol)